One subsystem of Eggerthella_lenta_DSM11863 (turnbaughlab/2022_Elenta_metabolicReconstructions), a genome-scale metabolic model of Eggerthella lenta: 19 reactions and 16 genes.

reaction | equation | compartment | EC | gene rule | PMID
alcophosphamide:NAD+ oxidoreductase | Aldophosphamide + H+ + NADH <-> Alcophosphamide + NAD+ | cytosol | - | Eggerthella_lenta_DSM11863.CDS.3035_CDS or Eggerthella_lenta_DSM11863.CDS.3035 | -
2-carboxybenzaldehyde dehydrogenase | H2O + NAD+ + o-Formylbenzoic acid <-> 2 H+ + NADH + Phthalate | cytosol | - | Eggerthella_lenta_DSM11863.CDS.1428 or Eggerthella_lenta_DSM11863.CDS.1428_CDS | -
cis-3-Chloro-2-propene-1-ol:NAD+ oxidoreductase | cis-3-Chloro-2-propene-1-ol + NAD+ <-> cis-3-Chloroallyl aldehyde + H+ + NADH | cytosol | - | Eggerthella_lenta_DSM11863.CDS.3035 or Eggerthella_lenta_DSM11863.CDS.3035_CDS | -
5-deoxy-5-fluorocytidine aminohydrolase | 5-Deoxy-5-fluorocytidine + H2O + H+ <-> 5-Deoxy-5-fluorouridine + Ammonium | cytosol | - | Eggerthella_lenta_DSM11863.CDS.2389_CDS or Eggerthella_lenta_DSM11863.CDS.2389 | -
formaldehyde:NAD+ oxidoreductase (mycothiol-formylating) | formaldehyde + Mycothiol + NAD+ <-> H+ + NADH + S-Formylmycothiol | cytosol | - | Eggerthella_lenta_DSM11863.CDS.1428 or Eggerthella_lenta_DSM11863.CDS.1428_CDS | -
5-fluorouridine monophosphate:diphosphate phospho-alpha-D-ribosyl-transferase | 5-Fluorouracil + H+ + 5-Phospho-alpha-D-ribose 1-diphosphate <-> 5-Fluorouridine monophosphate + Diphosphate | cytosol | - | Eggerthella_lenta_DSM11863.CDS.48 or Eggerthella_lenta_DSM11863.CDS.1040_CDS or Eggerthella_lenta_DSM11863.CDS.48_CDS or Eggerthella_lenta_DSM11863.CDS.1040 | -
ATP:guanidinoethyyl-methyl-phosphate phosphotransferase | ATP + Guanidinoethyl methyl phosphate <-> ADP + H+ + N-Phosphoguanidinoethyl methyl phosphate | cytosol | - | Eggerthella_lenta_DSM11863.CDS.43 or Eggerthella_lenta_DSM11863.CDS.43_CDS | -
Trichloroethanol:NAD+ Oxidoreductase | Chloral Hydrate + H+ + NADH -> Trichloroethanol + H2O + NAD+ | cytosol | - | Eggerthella_lenta_DSM11863.CDS.3035 or Eggerthella_lenta_DSM11863.CDS.3035_CDS | -
4-Hydroxymethylsalicylaldehyde: NAD+ Oxidoreductase | 2-Hydroxy-4-hydroxymethyl-benzaldehyde + H2O + NAD+ <-> 4-Hydroxymethylsalicylate + 2 H+ + NADH | cytosol | - | Eggerthella_lenta_DSM11863.CDS.1428 or Eggerthella_lenta_DSM11863.CDS.1428_CDS | -
1-Hydroxy-2-naphthaldehyde: NAD+ Oxidoreductase | 1-Hydroxy-2-naphthaldehyde + H2O + NAD+ <-> 1-Hydroxy-2-naphthoate + 2 H+ + NADH | cytosol | - | Eggerthella_lenta_DSM11863.CDS.1428_CDS or Eggerthella_lenta_DSM11863.CDS.1428 | -
4-hydroxy-5-phenyltetrahydro-1,3-oxazin-2-one:NAD+ oxidoreductase | 4-Hydroxy-5-phenyltetrahydro-1,3-oxazin-2-one + NAD+ <-> 5-Phenyl-1,3-oxazinane-2,4-dione + H+ + NADH | cytosol | - | Eggerthella_lenta_DSM11863.CDS.3035_CDS or Eggerthella_lenta_DSM11863.CDS.3035 | -
3-Methylsalicylaldehyde: NAD+ Oxidoreductase | H2O + 2-Hydroxy-3-methylbenzaldehyde + NAD+ <-> 3-Methylsalicylate + 2 H+ + NADH | cytosol | - | Eggerthella_lenta_DSM11863.CDS.1428_CDS or Eggerthella_lenta_DSM11863.CDS.1428 | -
1-Naphthaldehyde: NAD+ Oxidoreductase | 1-Naphthaldehyde + H2O + NAD+ <-> alpha-Naphthoic acid + 2 H+ + NADH | cytosol | - | Eggerthella_lenta_DSM11863.CDS.1428_CDS or Eggerthella_lenta_DSM11863.CDS.1428 | -
2-Naphthaldehyde: NAD+ Oxidoreductase | 2-Naphthaldehyde + H2O + NAD+ <-> beta-Naphthoic acid + 2 H+ + NADH | cytosol | - | Eggerthella_lenta_DSM11863.CDS.1428 or Eggerthella_lenta_DSM11863.CDS.1428_CDS | -
Paraoxon Hydrolase | H2O + Paraoxon <-> 4-nitrophenolate + Diethylphosphoric acid + H+ | cytosol | - | Eggerthella_lenta_DSM11863.CDS.1119_CDS or Eggerthella_lenta_DSM11863.CDS.1119 | -
Parathion Hydrolase | H2O + Parathion <-> 4-nitrophenolate + Diethylthiophosphoric acid + H+ | cytosol | - | Eggerthella_lenta_DSM11863.CDS.1119_CDS or Eggerthella_lenta_DSM11863.CDS.1119 | -
2-phenyl-1,3-propanediol monocarbamate:NAD+ oxidoreductase | 2-Phenyl-1,3-propanediol monocarbamate + NAD+ <-> 3-Carbamoyl-2-phenylpropionaldehyde + H+ + NADH | cytosol | - | Eggerthella_lenta_DSM11863.CDS.3035_CDS or Eggerthella_lenta_DSM11863.CDS.3035 | -
trans-3-Chloro-2-propene-1-ol:NAD+ oxidoreductase | NAD+ + trans-3-Chloro-2-propene-1-ol <-> H+ + NADH + trans-3-Chloroallyl aldehyde | cytosol | - | Eggerthella_lenta_DSM11863.CDS.3035_CDS or Eggerthella_lenta_DSM11863.CDS.3035 | -
ATP:viomycin O-phosphotransferase | ATP + Viomycin <-> ADP + H+ + O-Phosphoviomycin | cytosol | - | Eggerthella_lenta_DSM11863.CDS.379 or Eggerthella_lenta_DSM11863.CDS.379_CDS | -

Genes: Eggerthella_lenta_DSM11863.CDS.3035_CDS, Eggerthella_lenta_DSM11863.CDS.3035, Eggerthella_lenta_DSM11863.CDS.1428, Eggerthella_lenta_DSM11863.CDS.1428_CDS, Eggerthella_lenta_DSM11863.CDS.2389_CDS, Eggerthella_lenta_DSM11863.CDS.2389, Eggerthella_lenta_DSM11863.CDS.48, Eggerthella_lenta_DSM11863.CDS.1040_CDS, Eggerthella_lenta_DSM11863.CDS.48_CDS, Eggerthella_lenta_DSM11863.CDS.1040, Eggerthella_lenta_DSM11863.CDS.43, Eggerthella_lenta_DSM11863.CDS.43_CDS, Eggerthella_lenta_DSM11863.CDS.1119_CDS, Eggerthella_lenta_DSM11863.CDS.1119, Eggerthella_lenta_DSM11863.CDS.379, Eggerthella_lenta_DSM11863.CDS.379_CDS

Subsystem: Xenobiotics metabolism